Pathway: Arginine and proline metabolism - Serratia sp. AS13
KEGG pathway sra00330
Organism: Serratia sp. AS13 (Prokaryotes > Bacteria > Enterobacteria > Serratia)
Derived from the reference map by orthology, which does not show that the pathway is active here.
Class: Metabolism > Amino acid metabolism

[GABA biosynthesis, prokaryotes, putrescine => GABA (module M00136, complete in this genome)]
1) Putrescine => gamma-L-Glutamylputrescine. ATP + L-Glutamate + Putrescine <=> ADP + Orthophosphate + gamma-L-Glutamylputrescine (R07414, EC 6.3.1.11). Catalysed by gamma-glutamylputrescine synthase: SerAS13_0522, SerAS13_2006, SerAS13_3359.
2) gamma-L-Glutamylputrescine => gamma-Glutamyl-gamma-aminobutyraldehyde. gamma-L-Glutamylputrescine + H2O + Oxygen <=> gamma-Glutamyl-gamma-aminobutyraldehyde + Ammonia + Hydrogen peroxide (R07415, EC 1.4.3.-). Catalysed by gamma-glutamylputrescine oxidase: SerAS13_0549, SerAS13_2002, SerAS13_3361.
3) gamma-Glutamyl-gamma-aminobutyraldehyde => 4-(L-gamma-Glutamylamino)butanoate. gamma-Glutamyl-gamma-aminobutyraldehyde + NAD+ + H2O <=> 4-(L-gamma-Glutamylamino)butanoate + NADH + H+ (R07417, EC 1.2.1.99). Catalysed by 4-(gamma-glutamylamino)butanal dehydrogenase: SerAS13_2003. Alternatively: gamma-Glutamyl-gamma-aminobutyraldehyde + NADP+ + H2O <=> 4-(L-gamma-Glutamylamino)butanoate + NADPH + H+ (R07418, EC 1.2.1.99). Catalysed by 4-(gamma-glutamylamino)butanal dehydrogenase: SerAS13_2003.
4) 4-(L-gamma-Glutamylamino)butanoate => 4-Aminobutanoate. 4-(L-gamma-Glutamylamino)butanoate + H2O <=> 4-Aminobutanoate + L-Glutamate (R07419, EC 3.5.1.94). Catalysed by gamma-glutamyl-gamma-aminobutyrate hydrolase: SerAS13_2005.

[Arginine succinyltransferase pathway, arginine => glutamate (module M00879, complete in this genome)]
1) L-Arginine => N2-Succinyl-L-arginine. Succinyl-CoA + L-Arginine <=> CoA + N2-Succinyl-L-arginine (R00832, EC 2.3.1.109). Catalysed by arginine N-succinyltransferase: SerAS13_2942.
2) N2-Succinyl-L-arginine => N2-Succinyl-L-ornithine. N2-Succinyl-L-arginine + 2 H2O <=> N2-Succinyl-L-ornithine + CO2 + 2 Ammonia (R04189, EC 3.5.3.23). Catalysed by succinylarginine dihydrolase: SerAS13_2940.
3) N2-Succinyl-L-ornithine => N-Succinyl-L-glutamate 5-semialdehyde. N2-Succinyl-L-ornithine + 2-Oxoglutarate <=> N-Succinyl-L-glutamate 5-semialdehyde + L-Glutamate (R04217, EC 2.6.1.81). Catalysed by succinylornithine aminotransferase: SerAS13_2943.
4) N-Succinyl-L-glutamate 5-semialdehyde => N-Succinyl-L-glutamate. N-Succinyl-L-glutamate 5-semialdehyde + NAD+ + H2O <=> N-Succinyl-L-glutamate + NADH + H+ (R05049, EC 1.2.1.71). Catalysed by succinylglutamic semialdehyde dehydrogenase: SerAS13_2941.
5) N-Succinyl-L-glutamate => L-Glutamate. N-Succinyl-L-glutamate + H2O <=> L-Glutamate + Succinate (R00411, EC 3.5.1.96). Catalysed by succinylglutamate desuccinylase: SerAS13_2939.

[Polyamine biosynthesis, arginine => agmatine => putrescine => spermidine (module M00133, complete in this genome)]
1) L-Arginine => Agmatine. L-Arginine <=> Agmatine + CO2 (R00566, EC 4.1.1.19). Catalysed by arginine decarboxylase: SerAS13_4181.
2) Agmatine => Putrescine. Agmatine + H2O <=> Putrescine + Urea (R01157, EC 3.5.3.11). Catalysed by agmatinase: SerAS13_4178.
3) New starting compound: S-Adenosyl-L-methionine => S-Adenosylmethioninamine. S-Adenosyl-L-methionine + H+ <=> S-Adenosylmethioninamine + CO2 (R00178, EC 4.1.1.50). Catalysed by S-adenosylmethionine decarboxylase: SerAS13_4210.
4) S-Adenosylmethioninamine + Putrescine => Spermidine. S-Adenosylmethioninamine + Putrescine <=> 5'-Methylthioadenosine + Spermidine (R01920, EC 2.5.1.16). Catalysed by spermidine synthase: SerAS13_4209.

[Proline biosynthesis, glutamate => proline (module M00015, complete in this genome)]
1) L-Glutamate => L-Glutamyl 5-phosphate. ATP + L-Glutamate <=> ADP + L-Glutamyl 5-phosphate (R00239, EC 2.7.2.11). Catalysed by glutamate 5-kinase: SerAS13_0892.
2) L-Glutamyl 5-phosphate => L-Glutamate 5-semialdehyde. L-Glutamate 5-semialdehyde + Orthophosphate + NADP+ <=> L-Glutamyl 5-phosphate + NADPH + H+ (R03313, EC 1.2.1.41). Catalysed by glutamate-5-semialdehyde dehydrogenase: SerAS13_0893.
3) L-Glutamate 5-semialdehyde <=> (S)-1-Pyrroline-5-carboxylate. L-Glutamate 5-semialdehyde <=> (S)-1-Pyrroline-5-carboxylate + H2O (R03314). Non-enzymatic.
4) (S)-1-Pyrroline-5-carboxylate <=> L-Proline. L-Proline + NADP+ <=> (S)-1-Pyrroline-5-carboxylate + NADPH + H+ (R01251, EC 1.5.1.2). Catalysed by pyrroline-5-carboxylate reductase: SerAS13_4235.

[Polyamine biosynthesis, arginine => ornithine => putrescine (module M00134, complete in this genome)]
1) L-Arginine => L-Ornithine. L-Arginine + H2O <=> L-Ornithine + Urea (R00551, EC 3.5.3.1). Catalysed by arginase: SerAS13_4777.
2) L-Ornithine => Putrescine. L-Ornithine <=> Putrescine + CO2 (R00670, EC 4.1.1.17). Catalysed by ornithine decarboxylase: SerAS13_4253.

[Proline degradation, proline => glutamate (module M00970, complete in this genome)]
1) L-Proline => (S)-1-Pyrroline-5-carboxylate. L-Proline + Quinone <=> (S)-1-Pyrroline-5-carboxylate + Hydroquinone (R01253, EC 1.5.5.2). Catalysed by RHH-type transcriptional regulator, proline utilization regulon repressor / proline dehydrogenase / delta 1-pyrroline-5-carboxylate dehydrogenase: SerAS13_3015.
2) (S)-1-Pyrroline-5-carboxylate <=> L-Glutamate 5-semialdehyde. L-Glutamate 5-semialdehyde <=> (S)-1-Pyrroline-5-carboxylate + H2O (R03314). Non-enzymatic.
3) L-Glutamate 5-semialdehyde => L-Glutamate. L-Glutamate 5-semialdehyde + NADP+ + H2O <=> L-Glutamate + NADPH + H+ (R13148, EC 1.2.1.88). Catalysed by RHH-type transcriptional regulator, proline utilization regulon repressor / proline dehydrogenase / delta 1-pyrroline-5-carboxylate dehydrogenase: SerAS13_3015.

[Further reactions]
- (S)-1-Pyrroline-5-carboxylate <=> L-Proline. L-Proline + NAD+ <=> (S)-1-Pyrroline-5-carboxylate + NADH + H+ (R01248, EC 1.5.1.2). Catalysed by pyrroline-5-carboxylate reductase: SerAS13_4235.
- 4-Guanidinobutanoate <=> 4-Aminobutanoate. 4-Guanidinobutanoate + H2O <=> 4-Aminobutanoate + Urea (R01990, EC 3.5.3.7). Catalysed by guanidinobutyrase: SerAS13_1591.
- Putrescine => N-Acetylputrescine. Acetyl-CoA + Putrescine <=> CoA + N-Acetylputrescine (R01154, EC 2.3.1.57). Catalysed by diamine N-acetyltransferase: SerAS13_3737.
- Creatinine => N-Methylhydantoin. Creatinine + H2O <=> N-Methylhydantoin + Ammonia (R02922, EC 3.5.4.21). Catalysed by cytosine/creatinine deaminase: SerAS13_4687.
- L-Glutamate 5-semialdehyde => L-Glutamate. L-Glutamate 5-semialdehyde + NAD+ + H2O <=> L-Glutamate + NADH + H+ (R00245, EC 1.2.1.88). Catalysed by RHH-type transcriptional regulator, proline utilization regulon repressor / proline dehydrogenase / delta 1-pyrroline-5-carboxylate dehydrogenase: SerAS13_3015.
- (S)-1-Pyrroline-5-carboxylate => L-Glutamate. (S)-1-Pyrroline-5-carboxylate + NAD+ + 2 H2O <=> L-Glutamate + NADH + H+ (R00707, EC 1.2.1.88). Catalysed by RHH-type transcriptional regulator, proline utilization regulon repressor / proline dehydrogenase / delta 1-pyrroline-5-carboxylate dehydrogenase: SerAS13_3015.
- L-1-Pyrroline-3-hydroxy-5-carboxylate => Hydroxyproline. Hydroxyproline + NAD+ <=> L-1-Pyrroline-3-hydroxy-5-carboxylate + NADH + H+ (R03291, EC 1.5.1.2). Catalysed by pyrroline-5-carboxylate reductase: SerAS13_4235.
- L-1-Pyrroline-3-hydroxy-5-carboxylate => Hydroxyproline. Hydroxyproline + NADP+ <=> L-1-Pyrroline-3-hydroxy-5-carboxylate + NADPH + H+ (R03293, EC 1.5.1.2). Catalysed by pyrroline-5-carboxylate reductase: SerAS13_4235.
- L-4-Hydroxyglutamate semialdehyde => L-erythro-4-Hydroxyglutamate. L-erythro-4-Hydroxyglutamate + NADH + H+ <=> L-4-Hydroxyglutamate semialdehyde + NAD+ + H2O (R05051, EC 1.2.1.88). Catalysed by RHH-type transcriptional regulator, proline utilization regulon repressor / proline dehydrogenase / delta 1-pyrroline-5-carboxylate dehydrogenase: SerAS13_3015.
- L-erythro-4-Hydroxyglutamate => (4R)-4-Hydroxy-2-oxoglutarate. L-erythro-4-Hydroxyglutamate + 2-Oxoglutarate <=> (4R)-4-Hydroxy-2-oxoglutarate + L-Glutamate (R05052, EC 2.6.1.1). Catalysed by aspartate aminotransferase: SerAS13_1701.
- L-1-Pyrroline-3-hydroxy-5-carboxylate => L-erythro-4-Hydroxyglutamate. L-1-Pyrroline-3-hydroxy-5-carboxylate + NAD+ + 2 H2O <=> L-erythro-4-Hydroxyglutamate + NADH + H+ (R04444, EC 1.2.1.88). Catalysed by RHH-type transcriptional regulator, proline utilization regulon repressor / proline dehydrogenase / delta 1-pyrroline-5-carboxylate dehydrogenase: SerAS13_3015.
- L-1-Pyrroline-3-hydroxy-5-carboxylate => L-erythro-4-Hydroxyglutamate. L-1-Pyrroline-3-hydroxy-5-carboxylate + NADP+ + 2 H2O <=> L-erythro-4-Hydroxyglutamate + NADPH + H+ (R04445, EC 1.2.1.88). Catalysed by RHH-type transcriptional regulator, proline utilization regulon repressor / proline dehydrogenase / delta 1-pyrroline-5-carboxylate dehydrogenase: SerAS13_3015.
- Peptide => L-Proline. Peptide + H2O <=> L-Proline + Peptide (R00135, EC 3.4.11.5). Catalysed by proline iminopeptidase: SerAS13_1890.

[Modules complete in this genome]
- Polyamine biosynthesis, arginine => ornithine => putrescine (M00134)
- Polyamine biosynthesis, arginine => agmatine => putrescine => spermidine (M00133)
- GABA biosynthesis, prokaryotes, putrescine => GABA (M00136)
- Proline biosynthesis, glutamate => proline (M00015)
- Arginine succinyltransferase pathway, arginine => glutamate (M00879)
- Proline degradation, proline => glutamate (M00970)
